One subsystem of SRR9220611.asm1 (Gibbons-Lab/2021_microbiome_course_data), a genome-scale metabolic model of an organism or community that the file does not name: 3 reactions and 4 genes.
The model file names no subsystems; reactions are grouped by the subsystem or pathway that their identifiers have in BiGG, VMH, KEGG or MetaCyc, so a group may be only a fragment of its pathway.

reaction | equation | compartment | EC | gene rule | PMID
BUTCT2 | Acetoacetate + Butanoyl-CoA → Acetoacetyl-CoA + Butyrate (n-C4:0) | cytosol | - | k141_59_30 and k141_59_31 | -
GCDH | Glutaryl-CoA mitochondria ⇌ Crotonoyl-CoA + CO2 + H+ | cytosol | - | k141_76_6 | -
OGDE1 | 2 Oxoadipate + Lipoamide + H+ → S-Glutaryldihydrolipoamide + CO2 | cytosol | - | k141_73_27 | -

Subsystem: Lysine degradation